One subsystem of AGORA 1.03 Rudanella lutea DSM 19387, a genome-scale metabolic model of Rudanella lutea DSM 19387: 3 reactions and 6 genes.

reaction | equation | compartment | EC | gene rule | PMID
Carboxylic Acid Dissociation | CO2 + H2O <-> H+ + Bicarbonate | cytosol | - | g.29244.CDS.459 or g.29244.CDS.2165 | -
Inorganic Triphosphatase | H2O + triphosphate(5-) -> H+ + phosphate + Diphosphate | cytosol | 3.6.1.25 | - | -
Peroxidase (Multiple Substrates) | Hydrogen peroxide + methanol -> formaldehyde + 2 H2O | cytosol | 1.11.1.21, 1.11.1.6, 1.11.1.7 | (g.29244.CDS.384 or g.29244.CDS.3540 or g.29244.CDS.896 or g.29244.CDS.4357) or g.29244.CDS.4357 | -

Genes: g.29244.CDS.459, g.29244.CDS.2165, g.29244.CDS.384, g.29244.CDS.3540, g.29244.CDS.896, g.29244.CDS.4357

Subsystem: Miscellaneous